Lreu_TD1 (Lactobacillus_reuteri_MM41A_GEM): Tyrosine, Tryptophan, and Phenylalanine Metabolism
Organism: Limosilactobacillus reuteri
16 reactions and 24 genes.
The model file names no subsystems; reactions are grouped by the subsystem or pathway that their identifiers have in BiGG, VMH, KEGG or MetaCyc, so a group may be only a fragment of its pathway.

reaction | equation | compartment | EC | gene rule | PMID
3-deoxy-D-arabino-heptulosonate 7-phosphate synthetase | D-Erythrose 4-phosphate + H2O + Phosphoenolpyruvate → 2-Dehydro-3-deoxy-D-arabino-heptonate 7-phosphate + Phosphate | cytosol | 2.5.1.54 | LLMG_RS00665_missing or LLMG_RS06200_missing | -
3-dehydroquinate synthase | 2-Dehydro-3-deoxy-D-arabino-heptonate 7-phosphate → 3-Dehydroquinate + Phosphate | cytosol | 4.2.3.4 | LLMG_RS09700_missing | -
3-dehydroquinate dehydratase, irreversible | 3-Dehydroquinate ⇌ 3-Dehydroshikimate + H2O | cytosol | 4.2.1.10 | LLMG_RS04035_missing | -
Shikimate dehydrogenase | 3-Dehydroshikimate + H+ + NADPH ⇌ NADP+ + Shikimate | cytosol | 1.1.1.25, 1.1.1.282 | LLMG_RS09705_missing | -
Shikimate kinase | ATP + Shikimate → ADP + H+ + Shikimate 5-phosphate | cytosol | 2.7.1.71 | LLMG_RS09635_missing | -
3-phosphoshikimate 1-carboxyvinyltransferase | Phosphoenolpyruvate + Shikimate 5-phosphate ⇌ 5-O-(1-Carboxyvinyl)-3-phosphoshikimate + Phosphate | cytosol | 2.5.1.19 | LLMG_RS09640_missing | -
Chorismate synthase | 5-O-(1-Carboxyvinyl)-3-phosphoshikimate → Chorismate + Phosphate | cytosol | 4.2.3.5 | LLMG_RS09680_missing | -
Anthranilate synthase | Chorismate + L-Glutamine → Anthranilate + L-Glutamate + H+ + Pyruvate | cytosol | 4.1.3.27 | LLMG_RS05235_missing and LLMG_RS05240_missing | -
Anthranilate phosphoribosyltransferase | Anthranilate + 5-Phospho-alpha-D-ribose 1-diphosphate → Diphosphate + N-(5-Phospho-D-ribosyl)anthranilate | cytosol | 2.4.2.18 | LLMG_RS05245_missing | -
Phosphoribosylanthranilate isomerase (irreversible) | N-(5-Phospho-D-ribosyl)anthranilate ⇌ 1-(2-Carboxyphenylamino)-1-deoxy-D-ribulose 5-phosphate | cytosol | 5.3.1.24 | LLMG_RS05270_missing | -
Indole-3-glycerol-phosphate synthase | 1-(2-Carboxyphenylamino)-1-deoxy-D-ribulose 5-phosphate + H+ → C'-(3-Indolyl)-glycerol 3-phosphate + CO2 + H2O | cytosol | 4.1.1.48 | LLMG_RS05265_missing | -
Tryptophan synthase (indoleglycerol phosphate) | C'-(3-Indolyl)-glycerol 3-phosphate + L-Serine → Glyceraldehyde 3-phosphate + H2O + L-Tryptophan | cytosol | 4.2.1.20 | LLMG_RS05280_missing and LLMG_RS05285_missing | -
Phenylalanine transaminase | 2-Oxoglutarate + L-Phenylalanine ⇌ L-Glutamate + Phenylpyruvate | cytosol | 2.6.1.1, 2.6.1.42, 2.6.1.5, 2.6.1.57, 2.6.1.58, 2.6.1.9 | ((LLMG_RS06585_missing or (N134_RS04300 or LLMG_RS10105_missing)) or (N134_RS00240 or lp_2684_missing or lp_1739_missing)) or N134_RS01790 | -
Tyrosine transaminase | 2-Oxoglutarate + L-Tyrosine ⇌ 3-(4-Hydroxyphenyl)pyruvate + L-Glutamate | cytosol | 2.6.1.1, 2.6.1.5, 2.6.1.57, 2.6.1.9 | ((LLMG_RS06585_missing or (N134_RS04300 or LLMG_RS10105_missing)) or (N134_RS00240 or lp_2684_missing or lp_1739_missing)) or N134_RS01790 | -
Chorismate mutase | Chorismate → Prephenate | cytosol | 5.4.99.5 | LLMG_RS12465_missing | -
Prephenate dehydrogenase | NAD+ + Prephenate → 3-(4-Hydroxyphenyl)pyruvate + CO2 + NADH | cytosol | 1.3.1.12 | LLMG_RS09645_missing | -

Genes: LLMG_RS05245_missing, LLMG_RS05235_missing, LLMG_RS05240_missing, LLMG_RS12465_missing, LLMG_RS09680_missing, LLMG_RS00665_missing, LLMG_RS06200_missing, LLMG_RS09700_missing, LLMG_RS04035_missing, LLMG_RS05265_missing, LLMG_RS06585_missing, N134_RS04300, LLMG_RS10105_missing, N134_RS00240, lp_2684_missing, lp_1739_missing, N134_RS01790, LLMG_RS09645_missing, LLMG_RS05270_missing, LLMG_RS09640_missing, LLMG_RS09705_missing, LLMG_RS09635_missing, LLMG_RS05280_missing, LLMG_RS05285_missing